A KEGG organism pathway
Organism: Rhodococcus sp. DK17 (Prokaryotes > Bacteria > Actinomycetota > Rhodococcus)
Genes are placed on KEGG's reference pathway by orthology. The organism may not use every step.
Only part of this genome's gene assignments is listed here.

Reactions:
* 3-Oxopropanoate => Acetyl-CoA. 3-Oxopropanoate + CoA + NAD+ <=> Acetyl-CoA + CO2 + NADH + H+ (R00705, EC 1.2.1.18, 1.2.1.27). Catalysed by malonate-semialdehyde dehydrogenase (acetylating) / methylmalonate-semialdehyde dehydrogenase: PST05_23240.
* 3-Oxopropanoate => Acetyl-CoA. 3-Oxopropanoate + CoA + NADP+ <=> Acetyl-CoA + CO2 + NADPH + H+ (R00706, EC 1.2.1.18). Catalysed by malonate-semialdehyde dehydrogenase (acetylating) / methylmalonate-semialdehyde dehydrogenase: PST05_23240.
* beta-Alanine <=> 3-Oxopropanoate. beta-Alanine + 2-Oxoglutarate <=> 3-Oxopropanoate + L-Glutamate (R00908, EC 2.6.1.19). Catalysed by 4-aminobutyrate aminotransferase / (S)-3-amino-2-methylpropionate transaminase / 5-aminovalerate transaminase: gabT (PST05_28510).
* beta-Alanine => Pantothenate. ATP + (R)-Pantoate + beta-Alanine <=> AMP + Diphosphate + Pantothenate (R02473, EC 6.3.2.1). Catalysed by pantoate--beta-alanine ligase: panC (PST05_22515).
* L-Aspartate => beta-Alanine. L-Aspartate <=> beta-Alanine + CO2 (R00489, EC 4.1.1.11). Catalysed by aspartate 1-decarboxylase: panD (PST05_22520).

Name of this pathway: beta-Alanine metabolism - Rhodococcus sp. DK17
KEGG pathway rhdk00410
Class: Metabolism > Metabolism of other amino acids
